One subsystem of S1SBMLmodel (Benjamin-Reyes-S/MitoCore-curation-workflow), a genome-scale metabolic model of Homo sapiens: 9 reactions and 6 genes.

reaction | equation | compartment | EC | gene rule | PMID
ASPGLUmB MitoCore Glutamate/Aspartate Antiporter (AGC1) - glutamate (in) for aspartate (out) | H [cytosol] + Proton Motive Force [cytosol] + L-Glutamate [cytosol] + L-Aspartate [mitochondrion] => H [mitochondrion] + Proton Motive Force [mitochondrion] + L-Glutamate [mitochondrion] + L-Aspartate [cytosol] | several | - | SLC25A12 or SLC25A13 | -
ASPTA L-Aspartate + 2-Oxoglutarate --> Oxaloacetate + L-Glutamate | 2-Oxoglutarate [cytosol] + L-Aspartate [cytosol] + 1.87688e-06 Pseudo-metabolite of protein ENSG00000120053 [sMOMENT] + 8.68018e-05 prot_pool pseudometabolite for unmeasured proteins [autoPACMEN] => L-Glutamate [cytosol] + Oxaloacetate [cytosol] | several | 2.6.1.1 | GOT1 | -
ASPTA L-Aspartate + 2-Oxoglutarate --> Oxaloacetate + L-Glutamate | L-Glutamate [cytosol] + Oxaloacetate [cytosol] + 4.96919e-06 Pseudo-metabolite of protein ENSG00000120053 [sMOMENT] + 0.000229815 prot_pool pseudometabolite for unmeasured proteins [autoPACMEN] => 2-Oxoglutarate [cytosol] + L-Aspartate [cytosol] | several | 2.6.1.1 | GOT1 | -
AKGMALtm Malate - Oxoglutarate (OGC) Antiporter | 2-Oxoglutarate [cytosol] + (S)-Malate [mitochondrion] => 2-Oxoglutarate [mitochondrion] + (S)-Malate [cytosol] | several | - | SLC25A11 | -
AKGMALtm Malate - Oxoglutarate (OGC) Antiporter | 2-Oxoglutarate [mitochondrion] + (S)-Malate [cytosol] => 2-Oxoglutarate [cytosol] + (S)-Malate [mitochondrion] | several | - | SLC25A11 | -
ASPTAm L-Aspartate + 2-Oxoglutarate --> Oxaloacetate + L-Glutamate | 2-Oxoglutarate [mitochondrion] + L-Aspartate [mitochondrion] + 1.87688e-06 Pseudo-metabolite of protein ENSG00000125166 [sMOMENT] + 8.91854e-05 prot_pool pseudometabolite for unmeasured proteins [autoPACMEN] => L-Glutamate [mitochondrion] + Oxaloacetate [mitochondrion] | several | 2.6.1.1 | GOT2 | -
ASPTAm L-Aspartate + 2-Oxoglutarate --> Oxaloacetate + L-Glutamate | L-Glutamate [mitochondrion] + Oxaloacetate [mitochondrion] + 4.96919e-06 Pseudo-metabolite of protein ENSG00000125166 [sMOMENT] + 0.000236126 prot_pool pseudometabolite for unmeasured proteins [autoPACMEN] => 2-Oxoglutarate [mitochondrion] + L-Aspartate [mitochondrion] | several | 2.6.1.1 | GOT2 | -
MDH (S)-Malate + NAD+ --> Oxaloacetate + NADH + H+ | NAD [cytosol] + (S)-Malate [cytosol] + 3.85802e-07 Pseudo-metabolite of protein ENSG00000014641 [sMOMENT] + 1.40532e-05 prot_pool pseudometabolite for unmeasured proteins [autoPACMEN] => H [cytosol] + NADH [cytosol] + Oxaloacetate [cytosol] | several | 1.1.1.37 | MDH1 | -
MDH (S)-Malate + NAD+ --> Oxaloacetate + NADH + H+ | H [cytosol] + NADH [cytosol] + Oxaloacetate [cytosol] + 2.89352e-07 Pseudo-metabolite of protein ENSG00000014641 [sMOMENT] + 1.05399e-05 prot_pool pseudometabolite for unmeasured proteins [autoPACMEN] => NAD [cytosol] + (S)-Malate [cytosol] | several | 1.1.1.37 | MDH1 | -

Subsystem: Malate aspartate shuttle